EMBL GEMs Acinetobacter junii 65: Reactions with no subsystem
Organism: Acinetobacter junii 65
16 reactions and 13 genes.

reaction | equation | compartment | EC | gene rule | PMID
ALCD3: Alcohol dehydrogenase (propanol) | NAD+ + 1-Propanol ⇌ H+ + NADH + Propanal | cytosol | 1.1.1.202 | mdh or WP_075696432.1 | -
ASR2: Arsenate reductase (thioredoxin) | Arsenate + Reduced thioredoxin → Arsenite + H2O + Oxidized thioredoxin | cytosol | 1.20.4.4 | WP_075696876.1 | -
CYSS2 | O-Acetyl-L-serine + Thiosulfate → Acetate + S-Sulfo-L-cysteine | cytosol | 2.5.1.47 | cysM | -
ECOAH5_2: 3 hydroxyacyl CoA dehydratase  3 hydroxydodecanoyl CoA | (S)-3-Hydroxydodecanoyl-CoA ⇌ H2O + Trans Dodec 2 enoyl CoA | cytosol | - | WP_004906675.1 | -
GRXR: Glutaredoxin reductase | Glutaredoxin (oxidized) + 2 Reduced glutathione → Glutaredoxin (reduced) + Oxidized glutathione | cytosol | 1.8.4.2 | grxD or grxC | -
GTHPe_1: Glutathione peroxidase | Oxidized glutathione + 2 H2O ⇌ 2 Reduced glutathione + Hydrogen peroxide | extracellular space | - | WP_004951282.1 | -
KAT2: 3-ketoacyl-CoA thiolase | 3-Oxohexanoyl-CoA + CoA → Acetyl-CoA + Butanoyl-CoA | cytosol | 2.3.1.9 | WP_005402111.1 or WP_005403562.1 or WP_075696633.1 | -
HMGCOASi: Hydroxymethylglutaryl CoA synthase (ir) | Acetoacetyl-CoA + Acetyl-CoA + H2O → CoA + H+ + Hydroxymethylglutaryl CoA | cytosol | 2.3.3.10 | - | -
KAT3: 3-ketoacyl-CoA thiolase | 3-Oxooctanoyl-CoA + CoA → Acetyl-CoA + Hexanoyl-CoA (n-C6:0CoA) | cytosol | 2.3.1.9 | WP_005403562.1 or WP_075696633.1 | -
KAT4: 3-ketoacyl-CoA thiolase | 3-Oxodecanoyl-CoA + CoA → Acetyl-CoA + Octanoyl-CoA (n-C8:0CoA) | cytosol | 2.3.1.9 | WP_005403562.1 or WP_075696633.1 | -
KAT5: 3-ketoacyl-CoA thiolase | 3-Oxododecanoyl-CoA + CoA → Acetyl-CoA + Decanoyl-CoA (n-C10:0CoA) | cytosol | 2.3.1.9 | WP_005403562.1 or WP_075696633.1 | -
KAT6: 3-ketoacyl-CoA thiolase | 3-Oxotetradecanoyl-CoA + CoA → Acetyl-CoA + Dodecanoyl-CoA (n-C12:0CoA) | cytosol | 2.3.1.9 | WP_005403562.1 or WP_075696633.1 | -
KAT7: 3-ketoacyl-CoA thiolase | 3-Oxohexadecanoyl-CoA + CoA → Acetyl-CoA + Tetradecanoyl-CoA (n-C14:0CoA) | cytosol | 2.3.1.9 | WP_005403562.1 or WP_075696633.1 | -
PGM_1: Phosphoglycerate mutase | 3-Phospho-D-glycerate ⇌ D-Glycerate 2-phosphate | cytosol | 5.4.2.12 | WP_004911924.1 | -
SDPTAi: Succinyldiaminopimelate transaminase | L-Glutamate + N-Succinyl-2-L-amino-6-oxoheptanedioate → 2-Oxoglutarate + N-Succinyl-LL-2,6-diaminoheptanedioate | cytosol | 2.6.1.17 | WP_075696244.1 | -
Growth: Biomass reaction | 0.000215957 10-Formyltetrahydrofolate + 0.497466 L-Alanine + 0.000215957 S-Adenosyl-L-methionine + 0.286451 L-Arginine + 0.233442 L-Asparagine + 0.233442 L-Aspartate + 52.4155 ATP + 0.00504062 Calcium + 0.00504062 Chloride + 0.000557809 CoA + 9.68419e-05 Co2+ + 0.129292 CTP + 0.000686609 Cu2+ + 0.0886878 L-Cysteine + 0.0253397 DATP + 0.0261638 DCTP + 0.0261638 DGTP + 0.0253397 DTTP + 0.000215957 FAD + 0.00650293 Fe2+ + 0.00756142 Fe3+ + 0.254849 L-Glutamine + 0.254849 L-Glutamate + 0.59329 Glycine + 0.208303 GTP + 47.0666 H2O + 0.0917461 L-Histidine + 0.281354 L-Isoleucine + 0.189029 Potassium + 0.436303 L-Leucine + 0.332324 L-Lysine + 0.148832 L-Methionine + 0.00840103 Magnesium + 0.000215957 5,10-Methylenetetrahydrofolate + 0.000669178 Mn2+ + 9.68419e-05 Menaquinol 8 + 0.00177318 NAD+ + 0.000432883 NADP+ + 0.179414 L-Phenylalanine + 0.214074 L-Proline + 0.000215957 Pyridoxal 5'-phosphate + 0.000215957 Riboflavin + 0.208977 L-Serine + 0.004201 Sulfate + 0.000215957 5,6,7,8-Tetrahydrofolate + 0.000215957 Thiamine diphosphate + 0.245675 L-Threonine + 0.0550478 L-Tryptophan + 0.133541 L-Tyrosine + 0.0968419 Undecaprenyl-diphospho-N-acetylmuramoyl-(N-acetylglucosamine)-L-ala-D-glu-meso-2,6-diaminopimeloyl-D-ala-D-ala + 0.139553 UTP + 0.409798 L-Valine + 0.000330231 Zinc → 52.2462 ADP + 52.2462 H+ + 52.242 Phosphate + 0.749462 Diphosphate | cytosol | - | - | -

Genes: mdh, WP_075696432.1, WP_075696876.1, cysM, WP_004906675.1, grxD, grxC, WP_004951282.1, WP_005402111.1, WP_005403562.1, WP_075696633.1, WP_004911924.1, WP_075696244.1